Lipopolysaccharide biosynthesis in Escherichia coli PA13
Subsystem of AGORA2 Escherichia coli PA13, a genome-scale metabolic model of Escherichia coli PA13, version 2.01. It holds 30 reactions and 22 genes.

reaction | equation | compartment | EC | gene rule | PMID
KDOPSr: 3-deoxy-D-manno-octulosonic-acid 8-phosphate synthease, reversible | D-Arabinose 5-phosphate + Water + Phosphoenolpyruvate <=> 3-Deoxy-D-manno-octulosonate 8-phosphate + hydrogenphosphate | cytosol | 2.5.1.55 | BC07_RS17305 | -
KDOPP: 3-deoxy-manno-octulosonate-8-phosphatase | Water + 3-Deoxy-D-manno-octulosonate 8-phosphate => 3-Deoxy-D-manno-2-octulosonate + hydrogenphosphate | cytosol | 3.1.3.45 | BC07_RS06720 | -
KDOCT2: 3-deoxy-manno-octulosonate cytidylyltransferase | CTP + 3-Deoxy-D-manno-2-octulosonate => CMP-3-deoxy-D-manno-octulosonate + Diphosphate | cytosol | 2.7.7.38 | BC07_RS12155 | -
CDOSKT: 3-deoxy-D-manno-octulosonic acid transferase | CMP-3-deoxy-D-manno-octulosonate + KDO-lipid IV(A) <=> CMP + proton + KDO(2)-lipid IV(A) | cytosol | 2.4.99.13 | - | -
EDTXS1: Endotoxin Synthesis (lauroyl transferase) | Dodecanoyl-ACP (n-C12:0ACP) + KDO(2)-lipid IV(A) => acyl carrier protein + KDO(2)-lipid IV(A) with laurate | cytosol | 2.3.1.- | BC07_RS18290 or BC07_RS03050 or BC07_RS14280 or BC07_RS10580 | -
EDTXS2: Endotoxin Synthesis (myristoyl transferase) | KDO(2)-lipid IV(A) with laurate + Myristoyl-ACP (n-C14:0ACP) => acyl carrier protein + KDO(2)-lipid (A) | cytosol | 2.3.1.- | - | -
HEPT1: heptosyltransferase I (LPS core synthesis) | ADP-L-glycero-D-manno-heptose + KDO(2)-lipid (A) => ADP + proton + heptosyl-kdo2-lipidA | cytosol | 2.4.1.- | BC07_RS04825 | -
HEPT2: heptosyltransferase II (LPS core synthesis) | ADP-L-glycero-D-manno-heptose + heptosyl-kdo2-lipidA => ADP + proton + heptosyl-heptosyl-kdo2-lipidA | cytosol | 2.4.1.- | BC07_RS04830 | -
HEPK1: LPS heptose kinase I (LPS core synthesis) | ATP + heptosyl-heptosyl-kdo2-lipidA => ADP + proton + phospho-heptosyl-heptosyl-kdo2-lipidA | cytosol | 2.7.1.166 | BC07_RS04795 | -
HEPT3: heptosyltransferase III (LPS core synthesis) | ADP-L-glycero-D-manno-heptose + phospho-heptosyl-heptosyl-kdo2-lipidA => ADP + proton + heptosyl-phospho-heptosyl-heptosyl-kdo2-lipidA | cytosol | 2.4.1.- | BC07_RS04785 | -
HEPK2: LPS heptose kinase II (LPS core synthesis) | ATP + heptosyl-phospho-heptosyl-heptosyl-kdo2-lipidA => ADP + proton + phospho-heptosyl-phospho-heptosyl-heptosyl-kdo2-lipidA | cytosol | 2.7.1.167 | BC07_RS04805 | -
MOAT3C: 3-deoxy-D-manno-octulosonic acid transferase III (LPS core biosynthesis) | CMP-3-deoxy-D-manno-octulosonate + phospho-heptosyl-phospho-heptosyl-heptosyl-kdo2-lipidA => CMP + proton + kdo-phospho-heptosyl-phospho-heptosyl-heptosyl-kdo2-lipidA | cytosol | 2.4.99.12 | - | -
RHAT1: rhamnosyltransferase I (LPS core biosynthesis) | dTDP-L-rhamnose + kdo-phospho-heptosyl-phospho-heptosyl-heptosyl-kdo2-lipidA => dTDP + proton + inner core oligosaccharide lipid A (E coli) | cytosol | 2.4.1.- | - | -
GLCTR1: glucosyltransferase I (LPS core synthesis) | inner core oligosaccharide lipid A (E coli) + UDPglucose => glucosyl-inner core oligosaccharide lipid A + proton + UDP | cytosol | 2.4.1.- | BC07_RS04790 | -
GALT1: galactosyltransferase I (LPS core synthesis) | glucosyl-inner core oligosaccharide lipid A + UDPglucose => galactosyl-glucosyl-inner core oligosaccharide lipid A + proton + UDP | cytosol | 2.4.1.- | - | -
GLCTR2: glucosyltransferase II (LPS core synthesis) | galactosyl-glucosyl-inner core oligosaccharide lipid A + UDPglucose => glucosyl-galactosyl-glucosyl-inner core oligosaccharide lipid A + proton + UDP | cytosol | 2.4.1.- | BC07_RS04800 | -
GLCTR3: glucosyltransferase III (LPS core synthesis) | glucosyl-galactosyl-glucosyl-inner core oligosaccharide lipid A + UDPglucose => glucosyl-glucosyl-galactosyl-glucosyl-inner core oligosaccharide lipid A + proton + UDP | cytosol | 2.4.1.- | - | -
HEPT4: heptosyltransferase IV (LPS core synthesis) | ADP-L-glycero-D-manno-heptose + glucosyl-glucosyl-galactosyl-glucosyl-inner core oligosaccharide lipid A => ADP + core oligosaccharide lipid A + proton | cytosol | 2.4.1.56 | BC07_RS04815 | -
MOAT: 3-deoxy-D-manno-octulosonic acid transferase | CMP-3-deoxy-D-manno-octulosonate + 2,3,23-Tetrakis(beta-hydroxymyristoyl)-D-glucosaminyl-1,6-beta-D-glucosamine 1,4-bisphosphate => CMP + proton + KDO-lipid IV(A) | cytosol | 2.4.99.12 | - | -
S7PIr: sedoheptulose 7-phosphate isomerase (reversible) | Sedoheptulose 7-phosphate <=> D-Glycero-D-manno-heptose 7-phosphate | cytosol | 5.3.1.- | - | -
GMHEPK: D-glycero-D-manno-heptose 7-phosphate kinase | ATP + D-Glycero-D-manno-heptose 7-phosphate => ADP + D-Glycero-D-manno-heptose 1,7-bisphosphate + proton | cytosol | 2.7.1.167, 2.7.7.70 | - | -
GMHEPPA: D-glycero-D-manno-heptose 1,7-bisphosphate phosphatase | D-Glycero-D-manno-heptose 1,7-bisphosphate + Water => D-Glycero-D-manno-heptose 1-phosphate + hydrogenphosphate | cytosol | 3.1.3.82, 3.1.3.83 | BC07_RS22930 | -
GMHEPAT: D-glycero-D-manno-hepose 1-phosphate adenyltransferase | ATP + D-Glycero-D-manno-heptose 1-phosphate + proton => ADP-D-glycero-D-manno-heptose + Diphosphate | cytosol | 2.7.1.167, 2.7.7.70 | - | -
AGMHE: ADP-D-glycero-D-manno-heptose epimerase | ADP-D-glycero-D-manno-heptose => ADP-L-glycero-D-manno-heptose | cytosol | 5.1.3.20 | BC07_RS04835 | -
TDPDRRr: dTDP-4-dehydrorhamnose reductase, reversible | dTDP-4-dehydro-6-deoxy-L-mannose(2-) + proton + Nicotinamide adenine dinucleotide phosphate - reduced <=> dTDP-L-rhamnose + Nicotinamide adenine dinucleotide phosphate | cytosol | 1.1.1.133 | - | -
UHGADA: UDP-3-O-acetylglucosamine deacetylase | Water + UDP-3-O-(3-hydroxytetradecanoyl)-N-acetylglucosamine => Acetate + UDP-3-O-(3-hydroxytetradecanoyl)-D-glucosamine | cytosol | 3.5.1.108 | BC07_RS00435 | -
U23GAAT: UDP-3-O-(3-hydroxymyristoyl)glucosamine acyltransferase | (R)-3-Hydroxytetradecanoyl-[acyl-carrier protein] + UDP-3-O-(3-hydroxytetradecanoyl)-D-glucosamine => acyl carrier protein + proton + UDP-2,3-bis(3-hydroxytetradecanoyl)glucosamine | cytosol | 2.3.1.191 | BC07_RS23040 | -
LPADSS: Lipid A disaccaride synthase | 2,3-Bis(3-hydroxytetradecanoyl)-beta-D-glucosaminyl 1-phosphate + UDP-2,3-bis(3-hydroxytetradecanoyl)glucosamine => proton + Lipid A Disaccharide + UDP | cytosol | 2.4.1.182 | BC07_RS23025 | -
TDSK: Tetraacyldisaccharide 4kinase | ATP + Lipid A Disaccharide => ADP + proton + 2,3,23-Tetrakis(beta-hydroxymyristoyl)-D-glucosaminyl-1,6-beta-D-glucosamine 1,4-bisphosphate | cytosol | 2.7.1.130 | BC07_RS12140 | -
USHD: UDP-sugar hydrolase | Water + UDP-2,3-bis(3-hydroxytetradecanoyl)glucosamine => 2 proton + 2,3-Bis(3-hydroxytetradecanoyl)-beta-D-glucosaminyl 1-phosphate + UMP | cytosol | 3.6.1.45 | BC07_RS21040 | -

Genes: BC07_RS04835, BC07_RS18290, BC07_RS03050, BC07_RS14280, BC07_RS10580, BC07_RS04790, BC07_RS04800, BC07_RS22930, BC07_RS04795, BC07_RS04805, BC07_RS04825, BC07_RS04830, BC07_RS04785, BC07_RS04815, BC07_RS12155, BC07_RS06720, BC07_RS17305, BC07_RS23025, BC07_RS12140, BC07_RS23040, BC07_RS00435, BC07_RS21040